# De Novo Triacylglycerol Biosynthesis TG(14:0/20:4(5Z,8Z,11Z,14Z)/22:6(4Z,7Z,10Z,13Z,16Z,19Z)) (SMP0064268, PW065278)

Organism: Mus musculus
Category: Metabolite Pathway / Metabolic
Propagated by homology from SMP0016679

## Summary
A triglyceride (TG, triacylglycerol, TAG, or triacylglyceride) is an ester derived from glycerol and three fatty acids. Triglycerides are the main constituents of body fat in humans and other animals, as well as vegetable fat. They are also present in the blood to enable the bidirectional transference of adipose fat and blood glucose from the liver, and are a major component of human skin oils (Wikipedia). De novo biosynthesis of triglycerides is also known as the phosphatidic acid pathway, and it is mainly associated with the liver and adipose tissue. All membrane-localized enzymes are coloured dark green in the image. First, dihydroxyacetone phosphate (or glycerone phosphate) from glycolysis is used by the cytosolic enzyme glycerol-3-phosphate dehydrogenase [NAD(+)] to synthesize sn-glycerol 3-phosphate. Second, the mitochondrial outer membrane enzyme glycerol-3-phosphate acyltransferase esterifies an acyl-group to the sn-1 position of sn-glycerol 3-phosphate to form 1-acyl-sn-glycerol 3-phosphate (lysophosphatidic acid or LPA). The next three steps are localized to the endoplasmic reticulum membrane. The enzyme 1-acyl-sn-glycerol-3-phosphate acyltransferase converts LPA into phosphatidic acid (1,2-diacyl-sn-glycerol 3-phosphate) by esterifying an acyl-group to the sn-2 position of the glycerol backbone. Next, magnesium-dependent phosphatidate phosphatase catalyzes the conversion of phosphatidic acid into diacylglycerol. Last, the enzyme diacylglycerol O-acyltransferase synthesizes triacylglycerol from diacylglycerol and a fatty acyl-CoA.

## Proteins
Diacylglycerol O-acyltransferase 1 (Dgat1, Q9Z2A7); Glycerol-3-phosphate acyltransferase 1, mitochondrial (Gpam, Q61586); Phosphatidate phosphatase LPIN1 (Lpin1, Q91ZP3); 1-acyl-sn-glycerol-3-phosphate acyltransferase beta (Agpat2, Q8K3K7); Glycerol-3-phosphate dehydrogenase [NAD(+)], cytoplasmic (Gpd1, P13707)

## Metabolites
Arachidonyl-CoA; Coenzyme A; DG(14:0/20:4(5Z,8Z,11Z,14Z)/0:0); Dihydroxyacetone phosphate; Docosahexaenoyl-CoA; Glycerol 3-phosphate; Hydrogen Ion; LPA(14:0/0:0); NAD; NADH; PA(14:0/20:4(5Z,8Z,11Z,14Z)); Phosphate; TG(14:0/20:4(5Z,8Z,11Z,14Z)/22:6(4Z,7Z,10Z,13Z,16Z,19Z)); Tetradecanoyl-CoA; Water

## Reactions
1. NADH + Dihydroxyacetone phosphate + Hydrogen Ion => NAD + Glycerol 3-phosphate; enzyme: Glycerol-3-phosphate dehydrogenase [NAD(+)], cytoplasmic (Gpd1)
2. Tetradecanoyl-CoA + Glycerol 3-phosphate => Coenzyme A + LPA(14:0/0:0); enzyme: Glycerol-3-phosphate acyltransferase 1, mitochondrial (Gpam)
3. Transport: LPA(14:0/0:0) [Mitochondrial Outer Membrane] => LPA(14:0/0:0) [Endoplasmic Reticulum Membrane]
4. Arachidonyl-CoA + LPA(14:0/0:0) => Coenzyme A + PA(14:0/20:4(5Z,8Z,11Z,14Z)); enzyme: 1-acyl-sn-glycerol-3-phosphate acyltransferase beta (Agpat2)
5. PA(14:0/20:4(5Z,8Z,11Z,14Z)) + Water => DG(14:0/20:4(5Z,8Z,11Z,14Z)/0:0) + Phosphate; enzyme: Phosphatidate phosphatase LPIN1 (Lpin1)
6. Docosahexaenoyl-CoA + DG(14:0/20:4(5Z,8Z,11Z,14Z)/0:0) => Coenzyme A + TG(14:0/20:4(5Z,8Z,11Z,14Z)/22:6(4Z,7Z,10Z,13Z,16Z,19Z)); enzyme: Diacylglycerol O-acyltransferase 1 (Dgat1)

## Linked pathways
Glycolysis via Dihydroxyacetone phosphate

## References
PMID 8944226, PMID 3027100, PMID 3755721, PMID 3015943, PMID 11792863, PMID 11138012, PMID 16141072